One subsystem of AGORA2 Bacillus cereus BDRD ST24, a genome-scale metabolic model of Bacillus cereus BDRD ST24, version 2.01: 4 reactions and 1 gene.

1. 1,7-dimethylxanthine:oxygen oxidoreductase
   H2O + O2 + Paraxanthine -> 1,7-Dimethyluric acid + Hydrogen peroxide  (cytosol)
   Genes: WP_000940071.1

2. 1-methylxanthine:oxygen oxidoreductase
   1-Methylxanthine + H2O + O2 -> 1-Methyluric acid + Hydrogen peroxide  (cytosol)
   Genes: WP_000940071.1

3. 3,7-dimethylxanthine:oxygen oxidoreductase
   3,7-Dimethylxanthine + H2O + O2 -> 3,7-Dimethyluric acid + Hydrogen peroxide  (cytosol)
   Genes: WP_000940071.1

4. 7-methylxanthine:oxygen oxidoreductase
   7-Methylxanthine + H2O + O2 -> 7-Methyluric acid + Hydrogen peroxide  (cytosol)
   Genes: WP_000940071.1

Subsystem: Caffeine metabolism